One subsystem of Path2Models BMID000000140869, a genome-scale metabolic model of Mycobacterium marinum (strain ATCC BAA-535 / M): 42 reactions and 77 genes.
The model assigns no subsystems; reactions are grouped by the KEGG pathway of their KEGG reaction, so a group may be only a fragment of its pathway. Arrows are two-way because the pipeline did not curate directions.

- 2-oxoglutarate + L-2,4-diazaniumylbutyrate <-> L-aspartate 4-semialdehyde + L-glutamate in the intracellular. L-2,4-diaminobutyrate:2-oxoglutarate 4-aminotransferase (EC 2.6.1.-, 2.6.1.76), encoded by MMAR_0166. KEGG R06977.
- H(+) + 4-phosphonato-L-aspartic acid(2-) + NADPH <-> L-aspartate 4-semialdehyde + NADP(+) + phosphate in the intracellular. L-Aspartate-4-semialdehyde:NADP+ oxidoreductase (phosphorylating) (EC 1.2.1.11), encoded by MMAR_5221 or MetaCyc_GJOB_5267_MONOMER. KEGG R02291.
- H(+) + NADH(2-) + L-aspartate 4-semialdehyde <-> L-homoserine zwitterion + NAD(+) in the intracellular. L-Homoserine:NAD+ oxidoreductase (EC 1.1.1.3), encoded by MMAR_4103. KEGG R01773.
- H(+) + O-phosphonato-L-homoserine(2-) + ADP <-> ATP + L-homoserine zwitterion in the intracellular. ATP:L-homoserine O-phosphotransferase (EC 2.7.1.39), encoded by MMAR_4101 or MetaCyc_GJOB_4131_MONOMER. KEGG R01771.
- H(+) + L-aspartate 4-semialdehyde + NADPH <-> L-homoserine zwitterion + NADP(+) in the intracellular. L-homoserine:NADP+ oxidoreductase (EC 1.1.1.3), encoded by MMAR_4103 or MetaCyc_GJOB_4133_MONOMER. KEGG R01775.
- H2O + betaine aldehyde + NADP(+) <-> 2 H(+) + betaine + NADPH in the intracellular. p-Cumic alcohol:NADP+ oxidoreductase (EC 1.2.1.8), encoded by MMAR_2610 or MMAR_3556. KEGG R02566.
- H2O + betaine aldehyde + NAD(+) <-> 2 H(+) + NADH(2-) + betaine in the intracellular. p-cumic alcohol:NAD+ oxidoreductase (EC 1.2.1.3, 1.2.1.8), encoded by MMAR_2610 or MMAR_3556. KEGG R02565.
- homocysteine zwitterion + betaine <-> N,N-dimethylglycine zwitterion + L-methionine zwitterion in the intracellular. Trimethylaminoacetate:L-homosysteine S-methyltransferase (EC 2.1.1.5), encoded by MMAR_4328 or MMAR_4825. KEGG R02821.
- H(+) + NADH(2-) + 3-phospho-hydroxypyruvate <-> 3-phospho-D-glycerate + NAD(+) in the intracellular. 3-Phospho-D-glycerate:NAD+ 2-oxidoreductase (EC 1.1.1.95), encoded by MMAR_1065 or MMAR_1715 or MetaCyc_GJOB_529_MONOMER or MetaCyc_GJOB_1069_MONOMER or MetaCyc_GJOB_1723_MONOMER or MetaCyc_GJOB_5328_MONOMER. KEGG R01513.
- 3-phospho-D-glycerate <-> 2-phospho-D-glycerate in the intracellular. 2-Phospho-D-glycerate 2,3-phosphomutase (EC 5.4.2.1, 5.4.2.4), encoded by MMAR_0814 or MMAR_1343 or MMAR_3747 or MMAR_5305 or MMAR_5389 or MetaCyc_GJOB_815_MONOMER or MetaCyc_GJOB_3771_MONOMER or MetaCyc_GJOB_5439_MONOMER. KEGG R01518.
- H(+) + 2-phospho-D-glycerate + ADP <-> D-glycerate + ATP in the intracellular. ATP:(R)-glycerate 2-phosphotransferase (EC 2.7.1.165, 2.7.1.31), encoded by MetaCyc_GJOB_3268_MONOMER. KEGG R08572.
- H(+) + 3-phospho-D-glycerate + ADP <-> D-glycerate + ATP in the intracellular. ATP:(R)-glycerate 3-phosphotransferase (EC 2.7.1.31), encoded by MMAR_3249 or MetaCyc_GJOB_3268_MONOMER. KEGG R01514.
- H(+) + 3-hydroxypyruvate + NADPH <-> D-glycerate + NADP(+) in the intracellular. D-Glycerate:NADP+ 2-oxidoreductase (EC 1.1.1.79, 1.1.1.81, 1.1.1.92), no gene assigned. KEGG R01392.
- H(+) + betaine aldehyde + NADPH <-> NADP(+) + choline in the intracellular. R08558 (EC 1.1.1.-, 1.1.1.1), encoded by MMAR_2954 or MMAR_4427. KEGG R08558.
- choline + an oxidized electron acceptor <-> AH2 + betaine aldehyde in the intracellular. choline:acceptor 1-oxidoreductase (EC 1.1.99.1), encoded by MMAR_2954 or MMAR_4427. KEGG R01025.
- H(+) + NADH(2-) + betaine aldehyde <-> NAD(+) + choline in the intracellular. R08557 (EC 1.1.1.-, 1.1.1.1, 1.1.99.1), encoded by MMAR_2954 or MMAR_4427. KEGG R08557.
- H(+) + NADH(2-) + lipoylprotein <-> dihydrolipoylprotein + NAD(+) in the intracellular. dihydrolipoylprotein:NAD+ oxidoreductase (EC 1.8.1.4), encoded by MMAR_0785 or MMAR_1224 or MMAR_4894. KEGG R03815.
- NH4(+) + dihydrolipoylprotein + (6R)-5,10-methylenetetrahydrofolate <-> (6S)-5,6,7,8-tetrahydrofolate + S(8)-aminomethyldihydrolipoylprotein in the intracellular. S-aminomethyldihydrolipoylprotein:(6S)-tetrahydrofolate aminomethyltransferase (ammonia-forming) (EC 2.1.2.10), encoded by MMAR_0210 or MMAR_3256 or MMAR_0208 or MMAR_4375. KEGG R04125.
- CO(2) + S(8)-aminomethyldihydrolipoylprotein <-> glycine + lipoylprotein in the intracellular. glycine:lipoylprotein oxidoreductase (decarboxylating and acceptor-aminomethylating) (EC 1.4.4.2), encoded by MMAR_0211 or MMAR_2708. KEGG R03425.
- H2O + sarcosine + dioxygen <-> hydrogen peroxide + glycine + formaldehyde in the intracellular. sarcosine:oxygen oxidoreductase (demethylating) (EC 1.5.3.1), encoded by MMAR_2926 or MMAR_4421 or MetaCyc_GJOB_4454_MONOMER. KEGG R00610.
- H2O + Electron-transferring flavoprotein + sarcosine <-> a reduced electron-transfer flavoprotein + glycine + formaldehyde in the intracellular. sarcosine:electron-transfer flavoprotein oxidoreductase (demethylating) (EC 1.5.8.3), encoded by MMAR_2926 or MMAR_4421. KEGG R00611.
- (6R)-5,10-methylenetetrahydrofolate + H2O + glycine <-> L-serine + (6S)-5,6,7,8-tetrahydrofolate in the intracellular. 5,10-Methylenetetrahydrofolate:glycine hydroxymethyltransferase (EC 2.1.2.1), encoded by MMAR_0208 or MMAR_4375 or MMAR_0210 or MMAR_3256 or MetaCyc_GJOB_208_MONOMER or MetaCyc_GJOB_4408_MONOMER. KEGG R00945.
- H2O + L-cystathionine dizwitterion <-> homocysteine zwitterion + L-serine in the intracellular. L-serine hydro-lyase (adding homocysteine; L-cystathionine-forming) (EC 4.2.1.22), encoded by MMAR_4390 or MetaCyc_GJOB_3668_MONOMER or MetaCyc_GJOB_4423_MONOMER or MetaCyc_GJOB_4664_MONOMER or MetaCyc_GJOB_4804_MONOMER or MetaCyc_GJOB_5218_MONOMER. KEGG R01290.
- H2O + O-phospho-L-serine <-> L-serine + phosphate in the intracellular. O-phospho-L-serine phosphohydrolase (EC 3.1.3.2, 3.1.3.26, 3.1.3.3, 3.1.3.8), encoded by MMAR_1652 or MetaCyc_GJOB_834_MONOMER or MetaCyc_GJOB_1660_MONOMER or MetaCyc_GJOB_5193_MONOMER. KEGG R00582.
- NH4(+) + pyruvate <-> L-serine in the intracellular. L-serine ammonia-lyase (EC 4.2.1.13, 4.3.1.15, 4.3.1.17, 4.3.1.19), encoded by MMAR_0207 or MMAR_2374 or MetaCyc_GJOB_207_MONOMER. KEGG R00220.
- H(+) + CMP + 3-sn-phosphatidyl-L-serine <-> a CDP-diacylglycerol + L-serine in the intracellular. CDP-diacylglycerol:L-serine 3-phosphatidyltransferase (EC 2.7.8.8), encoded by MMAR_0753 or MetaCyc_GJOB_754_MONOMER. KEGG R01800.
- H2O + D-glyceraldehyde 3-phosphate + L-tryptophan zwitterion <-> L-serine + (1S,2R)-1-C-(indol-3-yl)glycerol 3-phosphate(2-) in the intracellular. L-serine hydro-lyase [adding 1-C-(indol-3-yl)glycerol 3-phosphate; L-tryptophan and glyceraldehyde-3-phosphate-forming] (EC 4.2.1.20), encoded by MMAR_2414 or MMAR_2415 or MetaCyc_GJOB_2430_MONOMER. KEGG R02722.
- H2O + L-cysteine zwitterion <-> H(+) + L-serine + hydrogen sulfide in the intracellular. L-serine hydro-lyase (adding hydrogen sulfide, L-cysteine-forming) (EC 4.2.1.22, 4.4.1.1), encoded by MMAR_4390. KEGG R00891.
- L-serine + glyoxylate <-> glycine + 3-hydroxypyruvate in the intracellular. L-Serine:glyoxylate aminotransferase (EC 2.6.1.45), encoded by MMAR_0208 or MMAR_4375. KEGG R00588.
- H2O + glycine + dioxygen <-> NH4(+) + hydrogen peroxide + glyoxylate in the intracellular. glycine:oxygen oxidoreductase (deaminating) (EC 1.4.3.19, 1.4.3.3), encoded by MMAR_2477 or MMAR_2801 or MetaCyc_GJOB_2944_MONOMER. KEGG R00366.
- H2O + 2 ferricytochrome c + glycine <-> 2 H(+) + NH4(+) + 2 ferrocytochrome c + glyoxylate in the intracellular. Glycine:ferricytochrome-c oxidoreductase (deaminating) (EC 1.4.2.1), encoded by MMAR_2477 or MMAR_2801. KEGG R00364.
- 2-oxoglutarate + glycine <-> glyoxylate + L-glutamate in the intracellular. Glycine:2-oxoglutarate aminotransferase (EC 2.6.1.4, 2.6.1.44), encoded by MMAR_2477 or MMAR_2801. KEGG R00372.
- 2-oxoglutarate + O-phospho-L-serine <-> 3-phospho-hydroxypyruvate + L-glutamate in the intracellular. 3-Phosphoserine:2-oxoglutarate aminotransferase (EC 2.6.1.52), encoded by MMAR_4648 or MetaCyc_GJOB_4683_MONOMER. KEGG R04173.
- NH4(+) + 2-oxobutanoate <-> L-threonine zwitterion in the intracellular. L-threonine ammonia-lyase (2-oxobutanoate-forming) (EC 4.3.1.19), encoded by MMAR_2374 or MetaCyc_GJOB_207_MONOMER or MetaCyc_GJOB_2389_MONOMER. KEGG R00996.
- O-phosphonato-L-homoserine(2-) + H2O <-> L-threonine zwitterion + phosphate in the intracellular. O-phospho-L-homoserine phosphate-lyase (adding water;L-threonine-forming) (EC 4.2.3.1, 4.2.99.2), encoded by MMAR_4102 or MetaCyc_GJOB_4132_MONOMER. KEGG R01466.
- 2 H(+) + NADH(2-) + L-2-amino-3-oxobutanoate <-> L-threonine zwitterion + NAD(+) in the intracellular. L-threonine:NAD+ oxidoreductase (EC 1.1.1.103), no gene assigned. KEGG R01465.
- NH4(+) + hydrogen peroxide + methylglyoxal <-> ammonioacetone + H2O + dioxygen in the intracellular. aminoacetone:oxygen oxidoreductase(deaminating) (EC 1.4.3.21, 1.4.3.4), encoded by MMAR_1389 or MMAR_3362 or MMAR_2608 or MetaCyc_GJOB_2627_MONOMER. KEGG R02529.
- H2O + L-cystathionine dizwitterion <-> NH4(+) + 2-oxobutanoate + L-cysteine zwitterion in the intracellular. L-cystathionine cysteine-lyase (deaminating; 2-oxobutanoate-forming) (EC 4.4.1.1), encoded by MetaCyc_GJOB_3668_MONOMER. KEGG R01001.
- H(+) + CoA + L-2-amino-3-oxobutanoate <-> acetyl-CoA(4-) + glycine in the intracellular. Acetyl-CoA:glycine C-acetyltransferase (EC 2.3.1.29, 2.3.1.37), encoded by MMAR_1724 or MMAR_4628. KEGG R00371.
- H(+) + S-adenosyl-L-homocysteine + sarcosine <-> S-adenosyl-L-methionine + glycine in the intracellular. S-Adenosyl-L-methionine:glycine N-methyltransferase (EC 2.1.1.156, 2.1.1.162, 2.1.1.20), no gene assigned. KEGG R00367.
- ATP + L-aspartate(1-) <-> 4-phosphonato-L-aspartic acid(2-) + ADP in the intracellular. ATP:L-aspartate 4-phosphotransferase (EC 2.7.2.4), encoded by MMAR_5222 or MetaCyc_GJOB_5268_MONOMER. KEGG R00480.
- H2O + creatine zwitterion <-> urea + sarcosine in the intracellular. Creatine amidinohydrolase (EC 3.5.3.3), no gene assigned. KEGG R01566.

Subsystem: Glycine, serine and threonine metabolism